Fatty acid degradation in Nostoc azollae (strain 0708)
Subsystem of Path2Models BMID000000140677, a genome-scale metabolic model of Nostoc azollae (strain 0708). It holds 3 reactions and 3 genes.
The model assigns no subsystems; reactions are grouped by the KEGG pathway of their KEGG reaction, so a group may be only a fragment of its pathway. Arrows are two-way because the pipeline did not curate directions.

reaction | equation | compartment | EC | gene rule | PMID
Palmitate:CoA ligase (AMP-forming) | diphosphate(3-) + AMP + palmitoyl-CoA <-> palmitate + CoA + ATP | intracellular | 6.2.1.12, 6.2.1.3 | Aazo_1442 | -
primary_alcohol:NAD+ oxidoreductase | H(+) + NADH(2-) + aldehyde <-> NAD(+) + a primary alcohol | intracellular | 1.1.1.1, 1.1.1.71 | Aazo_4639 | -
Aldehyde:NAD+ oxidoreductase | H2O + aldehyde + NAD(+) <-> 2 H(+) + NADH(2-) + fatty acid anion | intracellular | 1.2.1.3, 1.2.1.5 | Aazo_2358 | -